Alanine and aspartate metabolism in Ruminococcus flavefaciens ATCC 19208
Subsystem of AGORA2 Ruminococcus flavefaciens ATCC 19208, a genome-scale metabolic model of Ruminococcus flavefaciens ATCC 19208, version 2.01. It holds 8 reactions and 12 genes.

1. Alanine Racemase, EC 5.1.1.1
   L-alanine <-> D-alanine  (cytosol)
   Genes: g.210295.CDS.2438
   Rhea 20252; KEGG R00401; MetaNetX MNXR95693

2. D-alanine--D-alanine ligase (EC 6.3.2.4)
   2 D-alanine + ATP -> ADP + D-Alanyl-D-alanine + H+ + phosphate  (cytosol)
   MetaNetX MNXR614

3. N-Acetyl-L-Aspartate Amidohydrolase, EC 3.5.1.15
   N-acetyl-L-aspartate(2-) + H2O -> Acetate + L-aspartate  (cytosol)
   Genes: g.210295.CDS.1616
   MetaNetX MNXR101806

4. Argininosuccinate Synthase, EC 6.3.4.5
   L-aspartate + ATP + L-citrulline -> AMP + N(omega)-(L-Arginino)succinate + H+ + Diphosphate  (cytosol)
   Genes: g.210295.CDS.194
   Rhea 10935; KEGG R01954; MetaNetX MNXR95949

5. Argininosuccinate Lyase, EC 4.3.2.1
   N(omega)-(L-Arginino)succinate <-> L-arginine + Fumarate  (cytosol)
   Genes: g.210295.CDS.410
   Rhea 24023; KEGG R01086; MetaNetX MNXR95948

6. Asparagine Synthase (Glutamine-Hydrolysing), EC 6.3.5.4
   L-aspartate + ATP + L-glutamine + H2O -> AMP + L-asparagine + L-glutamate + H+ + Diphosphate  (cytosol)
   Genes: g.210295.CDS.761 or g.210295.CDS.2287 or g.210295.CDS.1119 or g.210295.CDS.1864
   Rhea 12231; KEGG R00578; MetaNetX MNXR96059

7. Aspartate Transaminase, EC 2.6.1.1
   2-Oxoglutarate + L-aspartate <-> L-glutamate + Oxaloacetate  (cytosol)
   Genes: g.210295.CDS.2342 or g.210295.CDS.1555 or g.210295.CDS.1339
   Rhea 21827; KEGG R00355; MetaNetX MNXR96079

8. asparagine synthetase, EC 6.3.1.1
   L-aspartate + ATP + Ammonium -> AMP + L-asparagine + H+ + Diphosphate  (cytosol)
   Genes: g.210295.CDS.2487
   MetaNetX MNXR81756

Genes: g.210295.CDS.2438, g.210295.CDS.410, g.210295.CDS.194, g.210295.CDS.761, g.210295.CDS.2287, g.210295.CDS.1119, g.210295.CDS.1864, g.210295.CDS.2487, g.210295.CDS.2342, g.210295.CDS.1555, g.210295.CDS.1339, g.210295.CDS.1616